Biosynthesis of secondary metabolites - Pseudoalteromonas sp. SM9913 (part 1 of 3)
KEGG pathway psm01110
Organism: Pseudoalteromonas sp. SM9913 (Prokaryotes > Bacteria > other Gammaproteobacteria > Pseudoalteromonas)
Genes are placed on KEGG's reference pathway by orthology. The organism may not use every step.
Class: Pathway map

## Valine/isoleucine biosynthesis, pyruvate => valine / 2-oxobutanoate => isoleucine (module M00019, complete in this genome)
(1) Pyruvate <=> (S)-2-Acetolactate. (S)-2-Acetolactate + CO2 <=> 2 Pyruvate (R00226, EC 2.2.1.6). Catalysed by acetolactate synthase I/II/III large subunit: ilvG (PSM_A0254), ilvI (PSM_B0540); acetolactate synthase I/III small subunit: ilvH (PSM_B0539); acetolactate synthase II small subunit: ilvM (PSM_A0255).
(2) (S)-2-Acetolactate <=> 3-Hydroxy-3-methyl-2-oxobutanoic acid (R05071, EC 1.1.1.86). Catalysed by ketol-acid reductoisomerase: ilvC (PSM_A2198).
(3) 3-Hydroxy-3-methyl-2-oxobutanoic acid <=> (R)-2,3-Dihydroxy-3-methylbutanoate. (R)-2,3-Dihydroxy-3-methylbutanoate + NADP+ <=> 3-Hydroxy-3-methyl-2-oxobutanoic acid + NADPH + H+ (R04440, EC 1.1.1.86). Catalysed by ketol-acid reductoisomerase: ilvC.
- Alternative to steps 2-3: (S)-2-Acetolactate => (R)-2,3-Dihydroxy-3-methylbutanoate. (R)-2,3-Dihydroxy-3-methylbutanoate + NADP+ <=> (S)-2-Acetolactate + NADPH + H+ (R04439, EC 1.1.1.86). Catalysed by ketol-acid reductoisomerase: ilvC.
(4) (R)-2,3-Dihydroxy-3-methylbutanoate <=> 3-Methyl-2-oxobutanoic acid. (R)-2,3-Dihydroxy-3-methylbutanoate <=> 3-Methyl-2-oxobutanoic acid + H2O (R04441, EC 4.2.1.9). Catalysed by dihydroxy-acid dehydratase: ilvD (PSM_A0256).
(5) 3-Methyl-2-oxobutanoic acid <=> L-Valine. L-Valine + 2-Oxoglutarate <=> 3-Methyl-2-oxobutanoic acid + L-Glutamate (R01214, EC 2.6.1.42). Catalysed by branched-chain amino acid aminotransferase: ilvE (PSM_A1730).
(6) New starting compound: 2-Oxobutanoate <=> (S)-2-Aceto-2-hydroxybutanoate. Pyruvate + 2-Oxobutanoate <=> (S)-2-Aceto-2-hydroxybutanoate + CO2 (R08648, EC 2.2.1.6). Catalysed by acetolactate synthase I/II/III large subunit: ilvG, ilvI; acetolactate synthase I/III small subunit: ilvH; acetolactate synthase II small subunit: ilvM.
(7) (S)-2-Aceto-2-hydroxybutanoate <=> (R)-3-Hydroxy-3-methyl-2-oxopentanoate (R05069, EC 1.1.1.86). Catalysed by ketol-acid reductoisomerase: ilvC.
(8) (R)-3-Hydroxy-3-methyl-2-oxopentanoate <=> (R)-2,3-Dihydroxy-3-methylpentanoate. (R)-2,3-Dihydroxy-3-methylpentanoate + NADP+ <=> (R)-3-Hydroxy-3-methyl-2-oxopentanoate + NADPH + H+ (R05068, EC 1.1.1.86). Catalysed by ketol-acid reductoisomerase: ilvC.
(9) (R)-2,3-Dihydroxy-3-methylpentanoate <=> (S)-3-Methyl-2-oxopentanoic acid. (R)-2,3-Dihydroxy-3-methylpentanoate <=> (S)-3-Methyl-2-oxopentanoic acid + H2O (R05070, EC 4.2.1.9). Catalysed by dihydroxy-acid dehydratase: ilvD.
(10) (S)-3-Methyl-2-oxopentanoic acid <=> L-Isoleucine. L-Isoleucine + 2-Oxoglutarate <=> (S)-3-Methyl-2-oxopentanoic acid + L-Glutamate (R02199, EC 2.6.1.42). Catalysed by branched-chain amino acid aminotransferase: ilvE.

## Histidine biosynthesis, PRPP => histidine (module M00026, complete in this genome)
(1) 5-Phospho-alpha-D-ribose 1-diphosphate <=> 1-(5-Phospho-D-ribosyl)-ATP. 1-(5-Phospho-D-ribosyl)-ATP + Diphosphate <=> ATP + 5-Phospho-alpha-D-ribose 1-diphosphate (R01071, EC 2.4.2.17). Catalysed by ATP phosphoribosyltransferase: hisG (PSM_B0573).
(2) 1-(5-Phospho-D-ribosyl)-ATP <=> Phosphoribosyl-AMP. 1-(5-Phospho-D-ribosyl)-ATP + H2O <=> Phosphoribosyl-AMP + Diphosphate (R04035, EC 3.6.1.31). Catalysed by phosphoribosyl-AMP cyclohydrolase / phosphoribosyl-ATP pyrophosphohydrolase: hisI (PSM_B0560).
(3) Phosphoribosyl-AMP <=> 5-(5-Phospho-D-ribosylaminoformimino)-1-(5-phosphoribosyl)-imidazole-4-carboxamide. Phosphoribosyl-AMP + H2O <=> 5-(5-Phospho-D-ribosylaminoformimino)-1-(5-phosphoribosyl)-imidazole-4-carboxamide (R04037, EC 3.5.4.19). Catalysed by phosphoribosyl-AMP cyclohydrolase / phosphoribosyl-ATP pyrophosphohydrolase: hisI.
(4) 5-(5-Phospho-D-ribosylaminoformimino)-1-(5-phosphoribosyl)-imidazole-4-carboxamide <=> N-(5'-Phospho-D-1'-ribulosylformimino)-5-amino-1-(5''-phospho-D-ribosyl)-4-imidazolecarboxamide (R04640, EC 5.3.1.16). Catalysed by phosphoribosylformimino-5-aminoimidazole carboxamide ribotide isomerase: hisA (PSM_B0568).
(5) N-(5'-Phospho-D-1'-ribulosylformimino)-5-amino-1-(5''-phospho-D-ribosyl)-4-imidazolecarboxamide <=> D-erythro-1-(Imidazol-4-yl)glycerol 3-phosphate. N-(5'-Phospho-D-1'-ribulosylformimino)-5-amino-1-(5''-phospho-D-ribosyl)-4-imidazolecarboxamide + L-Glutamine <=> D-erythro-1-(Imidazol-4-yl)glycerol 3-phosphate + 1-(5'-Phosphoribosyl)-5-amino-4-imidazolecarboxamide + L-Glutamate (R04558, EC 4.3.2.10). Catalysed by imidazole glycerol-phosphate synthase subunit HisF: hisF (PSM_B0561); imidazole glycerol-phosphate synthase subunit HisH: hisH (PSM_B0569).
(6) D-erythro-1-(Imidazol-4-yl)glycerol 3-phosphate <=> 3-(Imidazol-4-yl)-2-oxopropyl phosphate. D-erythro-1-(Imidazol-4-yl)glycerol 3-phosphate <=> 3-(Imidazol-4-yl)-2-oxopropyl phosphate + H2O (R03457, EC 4.2.1.19). Catalysed by imidazoleglycerol-phosphate dehydratase / histidinol-phosphatase: hisB (PSM_B0570).
(7) 3-(Imidazol-4-yl)-2-oxopropyl phosphate <=> L-Histidinol phosphate. L-Histidinol phosphate + 2-Oxoglutarate <=> 3-(Imidazol-4-yl)-2-oxopropyl phosphate + L-Glutamate (R03243, EC 2.6.1.9). Catalysed by histidinol-phosphate aminotransferase: hisC (PSM_B0571).
(8) L-Histidinol phosphate <=> L-Histidinol. L-Histidinol phosphate + H2O <=> L-Histidinol + Orthophosphate (R03013, EC 3.1.3.15). Catalysed by imidazoleglycerol-phosphate dehydratase / histidinol-phosphatase: hisB.
(9) L-Histidinol <=> L-Histidinal. L-Histidinol + NAD+ <=> L-Histidinal + NADH + H+ (R03012, EC 1.1.1.23). Catalysed by histidinol dehydrogenase: hisD (PSM_B0572).
(10) L-Histidinal <=> L-Histidine. L-Histidinal + H2O + NAD+ <=> L-Histidine + NADH + H+ (R01163, EC 1.1.1.23). Catalysed by histidinol dehydrogenase: hisD.

## Heme biosynthesis, plants and bacteria, glutamate => heme (module M00121, complete in this genome)
(1) L-Glutamate <=> L-Glutamyl-tRNA(Glu). tRNA(Glu) + L-Glutamate + ATP <=> L-Glutamyl-tRNA(Glu) + Diphosphate + AMP (R05578, EC 6.1.1.17). Catalysed by glutamyl-tRNA synthetase: gltX (PSM_A2426).
(2) L-Glutamyl-tRNA(Glu) <=> (S)-4-Amino-5-oxopentanoate. L-Glutamyl-tRNA(Glu) + NADPH + H+ <=> (S)-4-Amino-5-oxopentanoate + tRNA(Glu) + NADP+ (R04109, EC 1.2.1.70). Catalysed by glutamyl-tRNA reductase: hemA (PSM_A1971).
(3) (S)-4-Amino-5-oxopentanoate <=> 5-Aminolevulinate. 5-Aminolevulinate <=> (S)-4-Amino-5-oxopentanoate (R02272, EC 5.4.3.8). Catalysed by glutamate-1-semialdehyde 2,1-aminomutase: hemL (PSM_A0831), PSM_A2268.
(4) 5-Aminolevulinate <=> Porphobilinogen. 2 5-Aminolevulinate <=> Porphobilinogen + 2 H2O (R00036, EC 4.2.1.24). Catalysed by porphobilinogen synthase: hemB (PSM_A3039).
(5) Porphobilinogen <=> Hydroxymethylbilane. 4 Porphobilinogen + H2O <=> Hydroxymethylbilane + 4 Ammonia (R00084, EC 2.5.1.61). Catalysed by hydroxymethylbilane synthase: hemC (PSM_A0103).
(6) Hydroxymethylbilane <=> Uroporphyrinogen III. Hydroxymethylbilane <=> Uroporphyrinogen III + H2O (R03165, EC 4.2.1.75). Catalysed by uroporphyrinogen III methyltransferase / synthase: PSM_A0104.
(7) Uroporphyrinogen III <=> Coproporphyrinogen III. Uroporphyrinogen III <=> Coproporphyrinogen III + 4 CO2 (R03197, EC 4.1.1.37). Catalysed by uroporphyrinogen decarboxylase: hemE (PSM_A2991).
(8) Coproporphyrinogen III <=> Protoporphyrinogen IX. Coproporphyrinogen III + Oxygen <=> Protoporphyrinogen IX + 2 CO2 + 2 H2O (R03220, EC 1.3.3.3). Catalysed by coproporphyrinogen III oxidase: hemF (PSM_A0033). Alternatively: Coproporphyrinogen III + 2 S-Adenosyl-L-methionine <=> Protoporphyrinogen IX + 2 CO2 + 2 L-Methionine + 2 5'-Deoxyadenosine (R06895, EC 1.3.98.3). Catalysed by oxygen-independent coproporphyrinogen III oxidase: hemN (PSM_A0276).
(9) Protoporphyrinogen IX => Protoporphyrin. Protoporphyrinogen IX + 3 Acceptor <=> Protoporphyrin + 3 Reduced acceptor (R12605, EC 1.3.99.-). Catalysed by protoporphyrinogen IX oxidase: PSM_A0833.
(10) Protoporphyrin <=> Heme. Protoporphyrin + Fe2+ <=> Heme + 2 H+ (R00310, EC 4.98.1.1). Catalysed by protoporphyrin/coproporphyrin ferrochelatase: PSM_B0117.

## Riboflavin biosynthesis, plants and bacteria, GTP => riboflavin/FMN/FAD (module M00125, complete in this genome)
(1) GTP <=> 2,5-Diamino-6-(5-phospho-D-ribosylamino)pyrimidin-4(3H)-one. GTP + 4 H2O <=> Formate + 2,5-Diamino-6-(5-phospho-D-ribosylamino)pyrimidin-4(3H)-one + 2 Orthophosphate (R00425, EC 3.5.4.25). Catalysed by GTP cyclohydrolase II: ribA (PSM_A0576); 3,4-dihydroxy 2-butanone 4-phosphate synthase / GTP cyclohydrolase II: ribB (PSM_A0704).
(2) 2,5-Diamino-6-(5-phospho-D-ribosylamino)pyrimidin-4(3H)-one <=> 5-Amino-6-(5'-phosphoribosylamino)uracil. 2,5-Diamino-6-(5-phospho-D-ribosylamino)pyrimidin-4(3H)-one + H2O <=> 5-Amino-6-(5'-phosphoribosylamino)uracil + Ammonia (R03459, EC 3.5.4.26). Catalysed by diaminohydroxyphosphoribosylaminopyrimidine deaminase / 5-amino-6-(5-phosphoribosylamino)uracil reductase: ribD (PSM_A0702).
(3) 5-Amino-6-(5'-phosphoribosylamino)uracil <=> 5-Amino-6-(5'-phospho-D-ribitylamino)uracil. 5-Amino-6-(5'-phospho-D-ribitylamino)uracil + NADP+ <=> 5-Amino-6-(5'-phosphoribosylamino)uracil + NADPH + H+ (R03458, EC 1.1.1.193). Catalysed by diaminohydroxyphosphoribosylaminopyrimidine deaminase / 5-amino-6-(5-phosphoribosylamino)uracil reductase: ribD.
(4) 5-Amino-6-(5'-phospho-D-ribitylamino)uracil <=> 5-Amino-6-(1-D-ribitylamino)uracil. 5-Amino-6-(5'-phospho-D-ribitylamino)uracil + H2O <=> 5-Amino-6-(1-D-ribitylamino)uracil + Orthophosphate (R07280, EC 3.1.3.104). Catalysed by FMN hydrolase / 5-amino-6-(5-phospho-D-ribitylamino)uracil phosphatase: PSM_A0094.
(5) New starting compound: D-Ribulose 5-phosphate <=> L-3,4-Dihydroxybutan-2-one 4-phosphate. D-Ribulose 5-phosphate <=> L-3,4-Dihydroxybutan-2-one 4-phosphate + Formate (R07281, EC 4.1.99.12). Catalysed by 3,4-dihydroxy 2-butanone 4-phosphate synthase / GTP cyclohydrolase II: ribB.
(6) 5-Amino-6-(1-D-ribitylamino)uracil + L-3,4-Dihydroxybutan-2-one 4-phosphate <=> 6,7-Dimethyl-8-(D-ribityl)lumazine. 5-Amino-6-(1-D-ribitylamino)uracil + L-3,4-Dihydroxybutan-2-one 4-phosphate <=> 6,7-Dimethyl-8-(D-ribityl)lumazine + 2 H2O + Orthophosphate (R04457, EC 2.5.1.78). Catalysed by 6,7-dimethyl-8-ribityllumazine synthase: ribH (PSM_A0705).
(7) 6,7-Dimethyl-8-(D-ribityl)lumazine <=> Riboflavin. 2 6,7-Dimethyl-8-(D-ribityl)lumazine <=> Riboflavin + 5-Amino-6-(1-D-ribitylamino)uracil (R00066, EC 2.5.1.9). Catalysed by riboflavin synthase: ribE (PSM_A0703), PSM_A1302.
(8) Riboflavin <=> FMN. ATP + Riboflavin <=> ADP + FMN (R00549, EC 2.7.1.26). Catalysed by riboflavin kinase / FMN adenylyltransferase: ribF (PSM_A0990).
(9) FMN <=> FAD. ATP + FMN <=> Diphosphate + FAD (R00161, EC 2.7.7.2). Catalysed by riboflavin kinase / FMN adenylyltransferase: ribF.

## Ubiquinone biosynthesis, prokaryotes, chorismate (+ polyprenyl-PP) => ubiquinol (module M00117, complete in this genome)
(1) Chorismate <=> 4-Hydroxybenzoate. 4-Hydroxybenzoate + Pyruvate <=> Chorismate (R01302, EC 4.1.3.40). Catalysed by chorismate lyase: PSM_A0775.
(2) 4-Hydroxybenzoate + all-trans-Polyprenyl diphosphate <=> 4-Hydroxy-3-polyprenylbenzoate. all-trans-Polyprenyl diphosphate + 4-Hydroxybenzoate <=> 4-Hydroxy-3-polyprenylbenzoate + Diphosphate (R05000, EC 2.5.1.39). Catalysed by 4-hydroxybenzoate polyprenyltransferase: ubiA (PSM_A0776).
(3) 4-Hydroxy-3-polyprenylbenzoate <=> 2-Polyprenylphenol. 2-Polyprenylphenol + CO2 <=> 4-Hydroxy-3-polyprenylbenzoate (R04985, EC 4.1.1.98). Catalysed by 4-hydroxy-3-polyprenylbenzoate decarboxylase: ubiD (PSM_A0110); flavin prenyltransferase: PSM_A0788.
(4) 2-Polyprenylphenol <=> 2-Polyprenyl-6-hydroxyphenol. 2-Polyprenylphenol + NADPH + H+ + Oxygen <=> 2-Polyprenyl-6-hydroxyphenol + NADP+ + H2O (R08768, EC 1.14.13.240). Catalysed by 2-polyprenylphenol 6-hydroxylase: visC (PSM_A0611).
(5) 2-Polyprenyl-6-hydroxyphenol <=> 2-Polyprenyl-6-methoxyphenol. 2-Polyprenyl-6-hydroxyphenol + S-Adenosyl-L-methionine <=> 2-Polyprenyl-6-methoxyphenol + S-Adenosyl-L-homocysteine (R08769, EC 2.1.1.222). Catalysed by 2-polyprenyl-6-hydroxyphenyl methylase / 3-demethylubiquinone-9 3-methyltransferase: ubiG (PSM_A1463).
(6) 2-Polyprenyl-6-methoxyphenol <=> 2-Methoxy-6-all-trans-polyprenyl-1,4-benzoquinol. 2-Polyprenyl-6-methoxyphenol + Oxygen <=> 2-Methoxy-6-all-trans-polyprenyl-1,4-benzoquinol + H2O (R12658, EC 1.14.13.-). Catalysed by 2-octaprenyl-6-methoxyphenol hydroxylase: PSM_A0610.
(7) 2-Methoxy-6-all-trans-polyprenyl-1,4-benzoquinol <=> 5-Methoxy-2-methyl-3-(all-trans-polyprenyl)benzene-1,4-diol. S-Adenosyl-L-methionine + 2-Methoxy-6-all-trans-polyprenyl-1,4-benzoquinol <=> S-Adenosyl-L-homocysteine + 5-Methoxy-2-methyl-3-(all-trans-polyprenyl)benzene-1,4-diol (R09737, EC 2.1.1.201). Catalysed by demethylmenaquinone methyltransferase / 2-methoxy-6-polyprenyl-1,4-benzoquinol methylase: ubiE (PSM_A3030).
(8) 5-Methoxy-2-methyl-3-(all-trans-polyprenyl)benzene-1,4-diol <=> 3-Demethylubiquinol. 5-Methoxy-2-methyl-3-(all-trans-polyprenyl)benzene-1,4-diol + Reduced acceptor + Oxygen <=> 3-Demethylubiquinol + Acceptor + H2O (R12067, EC 1.14.99.60). Catalysed by 3-demethoxyubiquinol 3-hydroxylase: ubiF (PSM_A1979).
(9) 3-Demethylubiquinol <=> Ubiquinol. S-Adenosyl-L-methionine + 3-Demethylubiquinol <=> S-Adenosyl-L-homocysteine + Ubiquinol (R12657, EC 2.1.1.64). Catalysed by 2-polyprenyl-6-hydroxyphenyl methylase / 3-demethylubiquinone-9 3-methyltransferase: ubiG.

## Siroheme biosynthesis, glutamyl-tRNA => siroheme (module M00846, complete in this genome)
(1) L-Glutamyl-tRNA(Glu) <=> (S)-4-Amino-5-oxopentanoate. Reaction R04109 (hemA), as in step 2 of module M00121.
(2) (S)-4-Amino-5-oxopentanoate <=> 5-Aminolevulinate. Reaction R02272 (hemL, PSM_A2268), as in step 3 of module M00121.
(3) 5-Aminolevulinate <=> Porphobilinogen. Reaction R00036 (hemB), as in step 4 of module M00121.
(4) Porphobilinogen <=> Hydroxymethylbilane. Reaction R00084 (hemC), as in step 5 of module M00121.
(5) Hydroxymethylbilane <=> Uroporphyrinogen III. Reaction R03165 (PSM_A0104), as in step 6 of module M00121.
(6) Uroporphyrinogen III <=> Precorrin 2. 2 S-Adenosyl-L-methionine + Uroporphyrinogen III <=> 2 S-Adenosyl-L-homocysteine + Precorrin 2 (R03194, EC 2.1.1.107). Catalysed by uroporphyrin-III C-methyltransferase / precorrin-2 dehydrogenase / sirohydrochlorin ferrochelatase: cysG (PSM_A0226); uroporphyrinogen III methyltransferase / synthase: PSM_A0104.
(7) Precorrin 2 <=> Sirohydrochlorin. Precorrin 2 + NAD+ <=> Sirohydrochlorin + NADH + H+ (R03947, EC 1.3.1.76). Catalysed by uroporphyrin-III C-methyltransferase / precorrin-2 dehydrogenase / sirohydrochlorin ferrochelatase: cysG.
(8) Sirohydrochlorin <=> Siroheme. Siroheme + 2 H+ <=> Fe2+ + Sirohydrochlorin (R02864, EC 4.99.1.4). Catalysed by uroporphyrin-III C-methyltransferase / precorrin-2 dehydrogenase / sirohydrochlorin ferrochelatase: cysG.

## Shikimate pathway, phosphoenolpyruvate + erythrose-4P => chorismate (module M00022, complete in this genome)
(1) Phosphoenolpyruvate + D-Erythrose 4-phosphate <=> 2-Dehydro-3-deoxy-D-arabino-heptonate 7-phosphate. Phosphoenolpyruvate + D-Erythrose 4-phosphate + H2O <=> 2-Dehydro-3-deoxy-D-arabino-heptonate 7-phosphate + Orthophosphate (R01826, EC 2.5.1.54). Catalysed by 3-deoxy-7-phosphoheptulonate synthase: aroH (PSM_B0638).
(2) 2-Dehydro-3-deoxy-D-arabino-heptonate 7-phosphate <=> 3-Dehydroquinate. 2-Dehydro-3-deoxy-D-arabino-heptonate 7-phosphate <=> 3-Dehydroquinate + Orthophosphate (R03083, EC 4.2.3.4). Catalysed by 3-dehydroquinate synthase: aroB (PSM_A0311).
(3) 3-Dehydroquinate <=> 3-Dehydroshikimate. 3-Dehydroquinate <=> 3-Dehydroshikimate + H2O (R03084, EC 4.2.1.10). Catalysed by 3-dehydroquinate dehydratase II: aroQ (PSM_A2827).
(4) 3-Dehydroshikimate <=> Shikimate. Shikimate + NADP+ <=> 3-Dehydroshikimate + NADPH + H+ (R02413, EC 1.1.1.25). Catalysed by shikimate dehydrogenase: PSM_A0037.
(5) Shikimate <=> Shikimate 3-phosphate. ATP + Shikimate <=> ADP + Shikimate 3-phosphate (R02412, EC 2.7.1.71). Catalysed by shikimate kinase: aroK (PSM_A0310).
(6) Shikimate 3-phosphate <=> 5-O-(1-Carboxyvinyl)-3-phosphoshikimate. Phosphoenolpyruvate + Shikimate 3-phosphate <=> Orthophosphate + 5-O-(1-Carboxyvinyl)-3-phosphoshikimate (R03460, EC 2.5.1.19). Catalysed by 3-phosphoshikimate 1-carboxyvinyltransferase: aroA (PSM_A1466).
(7) 5-O-(1-Carboxyvinyl)-3-phosphoshikimate <=> Chorismate. 5-O-(1-Carboxyvinyl)-3-phosphoshikimate <=> Chorismate + Orthophosphate (R01714, EC 4.2.3.5). Catalysed by chorismate synthase: aroC (PSM_A1047).

## Tryptophan biosynthesis, chorismate => tryptophan (module M00023, complete in this genome)
(1) Chorismate <=> Anthranilate. Chorismate + Ammonia <=> Anthranilate + Pyruvate + H2O (R00985, EC 4.1.3.27). Catalysed by anthranilate synthase component I: trpE (PSM_A1703); anthranilate synthase component II: PSM_A1704; anthranilate synthase/phosphoribosyltransferase: trpD (PSM_A1705). Alternatively: Chorismate + L-Glutamine <=> Anthranilate + Pyruvate + L-Glutamate (R00986, EC 4.1.3.27). Catalysed by anthranilate synthase component I: trpE; anthranilate synthase component II: PSM_A1704; anthranilate synthase/phosphoribosyltransferase: trpD.
(2) Anthranilate <=> N-(5-Phospho-D-ribosyl)anthranilate. N-(5-Phospho-D-ribosyl)anthranilate + Diphosphate <=> Anthranilate + 5-Phospho-alpha-D-ribose 1-diphosphate (R01073, EC 2.4.2.18). Catalysed by anthranilate synthase/phosphoribosyltransferase: trpD.
(3) N-(5-Phospho-D-ribosyl)anthranilate <=> 1-(2-Carboxyphenylamino)-1-deoxy-D-ribulose 5-phosphate (R03509, EC 5.3.1.24). Catalysed by indole-3-glycerol phosphate synthase / phosphoribosylanthranilate isomerase: trpCF (PSM_A1706).
(4) 1-(2-Carboxyphenylamino)-1-deoxy-D-ribulose 5-phosphate <=> Indoleglycerol phosphate. 1-(2-Carboxyphenylamino)-1-deoxy-D-ribulose 5-phosphate <=> Indoleglycerol phosphate + CO2 + H2O (R03508, EC 4.1.1.48). Catalysed by indole-3-glycerol phosphate synthase / phosphoribosylanthranilate isomerase: trpCF.
(5) Indoleglycerol phosphate <=> L-Tryptophan. L-Serine + Indoleglycerol phosphate <=> L-Tryptophan + D-Glyceraldehyde 3-phosphate + H2O (R02722, EC 4.2.1.20). Catalysed by tryptophan synthase alpha chain: trpA (PSM_A1708); tryptophan synthase beta chain: trpB (PSM_A1707).

## Glyoxylate cycle (module M00012, complete in this genome)
(1) Acetyl-CoA + Oxaloacetate <=> Citrate. Citrate + CoA <=> Acetyl-CoA + H2O + Oxaloacetate (R00351, EC 2.3.3.1, 2.3.3.5). Catalysed by citrate synthase: gltA (PSM_A1625); 2-methylcitrate synthase: prpC (PSM_A1292).
(2) Citrate <=> cis-Aconitate. Citrate <=> cis-Aconitate + H2O (R01325, EC 4.2.1.3). Catalysed by aconitate hydratase 2 / 2-methylisocitrate dehydratase: acnB (PSM_A0202), PSM_A1319; aconitate hydratase A / 2-methylisocitrate dehydratase: acnA (PSM_A0172).
(3) cis-Aconitate <=> Isocitrate. Isocitrate <=> cis-Aconitate + H2O (R01900, EC 4.2.1.3). Catalysed by aconitate hydratase 2 / 2-methylisocitrate dehydratase: acnB, PSM_A1319; aconitate hydratase A / 2-methylisocitrate dehydratase: acnA.
(4) Isocitrate <=> Glyoxylate. Isocitrate <=> Succinate + Glyoxylate (R00479, EC 4.1.3.1). Catalysed by isocitrate/methylisocitrate lyase: aceA (PSM_B0064).
(5) Acetyl-CoA + Glyoxylate <=> (S)-Malate. (S)-Malate + CoA <=> Acetyl-CoA + H2O + Glyoxylate (R00472, EC 2.3.3.9). Catalysed by malate synthase: glcB (PSM_B0063).
(6) (S)-Malate <=> Oxaloacetate. (S)-Malate + NAD+ <=> Oxaloacetate + NADH + H+ (R00342, EC 1.1.1.37). Catalysed by malate dehydrogenase: mdh (PSM_A2695).

## Threonine biosynthesis, aspartate => homoserine => threonine (module M00018, complete in this genome)
(1) L-Aspartate <=> 4-Phospho-L-aspartate. ATP + L-Aspartate <=> ADP + 4-Phospho-L-aspartate (R00480, EC 2.7.2.4). Catalysed by aspartate kinase: lysC (PSM_A0580), lysC (PSM_A1765); bifunctional aspartokinase / homoserine dehydrogenase 1: thrA (PSM_A0697); bifunctional aspartokinase / homoserine dehydrogenase 2: PSM_A0303.
(2) 4-Phospho-L-aspartate <=> L-Aspartate 4-semialdehyde. L-Aspartate 4-semialdehyde + Orthophosphate + NADP+ <=> 4-Phospho-L-aspartate + NADPH + H+ (R02291, EC 1.2.1.11). Catalysed by aspartate-semialdehyde dehydrogenase: asd (PSM_A2143), asd (PSM_B0611).
(3) L-Aspartate 4-semialdehyde <=> L-Homoserine. L-Homoserine + NAD+ <=> L-Aspartate 4-semialdehyde + NADH + H+ (R01773, EC 1.1.1.3). Catalysed by bifunctional aspartokinase / homoserine dehydrogenase 1: thrA; bifunctional aspartokinase / homoserine dehydrogenase 2: PSM_A0303. Alternatively: L-Homoserine + NADP+ <=> L-Aspartate 4-semialdehyde + NADPH + H+ (R01775, EC 1.1.1.3). Catalysed by bifunctional aspartokinase / homoserine dehydrogenase 1: thrA; bifunctional aspartokinase / homoserine dehydrogenase 2: PSM_A0303.
(4) L-Homoserine <=> O-Phospho-L-homoserine. ATP + L-Homoserine <=> ADP + O-Phospho-L-homoserine (R01771, EC 2.7.1.39). Catalysed by homoserine kinase: thrB (PSM_A0698).
(5) O-Phospho-L-homoserine <=> L-Threonine. O-Phospho-L-homoserine + H2O <=> L-Threonine + Orthophosphate (R01466, EC 4.2.3.1). Catalysed by threonine synthase: thrC (PSM_A0699).

## Leucine biosynthesis, 2-oxoisovalerate => 2-oxoisocaproate (module M00432, complete in this genome)
(1) 3-Methyl-2-oxobutanoic acid + Acetyl-CoA <=> alpha-Isopropylmalate. alpha-Isopropylmalate + CoA <=> Acetyl-CoA + 3-Methyl-2-oxobutanoic acid + H2O (R01213, EC 2.3.3.13). Catalysed by 2-isopropylmalate synthase: leuA (PSM_A2986).
(2) alpha-Isopropylmalate <=> (2R,3S)-3-Isopropylmalate. alpha-Isopropylmalate <=> 2-Isopropylmaleate + H2O (R03968, EC 4.2.1.33). Catalysed by 3-isopropylmalate/(R)-2-methylmalate dehydratase large subunit: leuC (PSM_A2984); 3-isopropylmalate/(R)-2-methylmalate dehydratase small subunit: leuD (PSM_A2983). Then: (2R,3S)-3-Isopropylmalate <=> 2-Isopropylmaleate + H2O (R04001, EC 4.2.1.33). Catalysed by 3-isopropylmalate/(R)-2-methylmalate dehydratase large subunit: leuC; 3-isopropylmalate/(R)-2-methylmalate dehydratase small subunit: leuD.
(3) (2R,3S)-3-Isopropylmalate => 4-Methyl-2-oxopentanoate. (2R,3S)-3-Isopropylmalate + NAD+ <=> (2S)-2-Isopropyl-3-oxosuccinate + NADH + H+ (R04426, EC 1.1.1.85). Catalysed by 3-isopropylmalate dehydrogenase: leuB (PSM_A2985). Then: 4-Methyl-2-oxopentanoate + CO2 <=> (2S)-2-Isopropyl-3-oxosuccinate (R01652). Non-enzymatic.

## Cysteine biosynthesis, serine => cysteine (module M00021, complete in this genome)
(1) L-Serine <=> O-Acetyl-L-serine. L-Serine + Acetyl-CoA <=> O-Acetyl-L-serine + CoA (R00586, EC 2.3.1.30). Catalysed by serine O-acetyltransferase: PSM_A1268, cysE (PSM_A2415).
(2) O-Acetyl-L-serine + Hydrogen sulfide <=> L-Cysteine. O-Acetyl-L-serine + Hydrogen sulfide <=> L-Cysteine + Acetate (R00897, EC 2.5.1.47). Catalysed by cysteine synthase: cysK (PSM_A1131).

## C5 isoprenoid biosynthesis, non-mevalonate pathway (module M00096, partly present)
(1) D-Glyceraldehyde 3-phosphate + Pyruvate <=> 1-Deoxy-D-xylulose 5-phosphate. Pyruvate + D-Glyceraldehyde 3-phosphate <=> 1-Deoxy-D-xylulose 5-phosphate + CO2 (R05636, EC 2.2.1.7). Catalysed by 1-deoxy-D-xylulose-5-phosphate synthase: dxs (PSM_A0711).
(2) 1-Deoxy-D-xylulose 5-phosphate <=> 2-C-Methyl-D-erythritol 4-phosphate. 2-C-Methyl-D-erythritol 4-phosphate + NADP+ <=> 1-Deoxy-D-xylulose 5-phosphate + NADPH + H+ (R05688, EC 1.1.1.267). Catalysed by 1-deoxy-D-xylulose-5-phosphate reductoisomerase: dxr (PSM_A2093).
(3) 2-C-Methyl-D-erythritol 4-phosphate <=> 4-(Cytidine 5'-diphospho)-2-C-methyl-D-erythritol. 2-C-Methyl-D-erythritol 4-phosphate + CTP <=> 4-(Cytidine 5'-diphospho)-2-C-methyl-D-erythritol + Diphosphate (R05633, EC 2.7.7.60). Catalysed by 2-C-methyl-D-erythritol 4-phosphate cytidylyltransferase: ispD (PSM_A2377).
(4) 4-(Cytidine 5'-diphospho)-2-C-methyl-D-erythritol <=> 2-Phospho-4-(cytidine 5'-diphospho)-2-C-methyl-D-erythritol. 4-(Cytidine 5'-diphospho)-2-C-methyl-D-erythritol + ATP <=> 2-Phospho-4-(cytidine 5'-diphospho)-2-C-methyl-D-erythritol + ADP (R05634, EC 2.7.1.148). Catalysed by 4-diphosphocytidyl-2-C-methyl-D-erythritol kinase: ispE (PSM_A1973).
(5) 2-Phospho-4-(cytidine 5'-diphospho)-2-C-methyl-D-erythritol <=> 2-C-Methyl-D-erythritol 2,4-cyclodiphosphate. 2-Phospho-4-(cytidine 5'-diphospho)-2-C-methyl-D-erythritol <=> 2-C-Methyl-D-erythritol 2,4-cyclodiphosphate + CMP (R05637, EC 4.6.1.12). Catalysed by 2-C-methyl-D-erythritol 2,4-cyclodiphosphate synthase: ispF (PSM_A2376).
(6) 2-C-Methyl-D-erythritol 2,4-cyclodiphosphate <=> 1-Hydroxy-2-methyl-2-butenyl 4-diphosphate. 2-C-Methyl-D-erythritol 2,4-cyclodiphosphate + 2 Reduced ferredoxin <=> 1-Hydroxy-2-methyl-2-butenyl 4-diphosphate + H2O + 2 Oxidized ferredoxin (R08689, EC 1.17.7.1). Catalysed by (E)-4-hydroxy-3-methylbut-2-enyl-diphosphate synthase: ispG (PSM_B0173). Alternatively: 1-Hydroxy-2-methyl-2-butenyl 4-diphosphate + H2O + Oxidized flavodoxin <=> 2-C-Methyl-D-erythritol 2,4-cyclodiphosphate + Reduced flavodoxin (R10859, EC 1.17.7.3). Catalysed by (E)-4-hydroxy-3-methylbut-2-enyl-diphosphate synthase: ispG.
(7) 1-Hydroxy-2-methyl-2-butenyl 4-diphosphate <=> Isopentenyl diphosphate. 1-Hydroxy-2-methyl-2-butenyl 4-diphosphate + 2 Reduced ferredoxin + 2 H+ <=> Isopentenyl diphosphate + 2 Oxidized ferredoxin + H2O (R05884, EC 1.17.7.4). Catalysed by 4-hydroxy-3-methylbut-2-en-1-yl diphosphate reductase: ispH (PSM_A0994).
(8) Isopentenyl diphosphate <=> Dimethylallyl diphosphate. Reaction R01123. No gene is listed for this step.

## Lysine biosynthesis, DAP aminotransferase pathway, aspartate => lysine (module M00527, partly present)
(1) L-Aspartate <=> 4-Phospho-L-aspartate. Reaction R00480 (lysC, thrA, PSM_A0303), as in step 1 of module M00018.
(2) 4-Phospho-L-aspartate <=> L-Aspartate 4-semialdehyde. Reaction R02291 (asd), as in step 2 of module M00018.
